ixeh674 (xw685813-arch/ecixeh674): Starch and sucrose metabolism
Organism: an organism or community that the file does not name
10 reactions and 10 genes.
The model file names no subsystems; reactions are grouped by the subsystem or pathway that their identifiers have in BiGG, VMH, KEGG or MetaCyc, so a group may be only a fragment of its pathway.

1. Amylomaltase (maltotriose) (rxn08126_c0), EC 2.4.1.8, 2.4.1.25, 4.2.1.131, 3.2.1.20
   Maltose + Amylotriose <-> D-Glucose + Maltotetraose  (cytosol)
   Genes: Ethha_2590

2. Amylomaltase (maltotetraose) (rxn08127_c0), EC 2.4.1.8, 2.4.1.25, 4.2.1.131, 3.2.1.20
   Maltose + Maltotetraose <-> D-Glucose + Maltopentaose  (cytosol)
   Genes: Ethha_2590

3. Amylomaltase (maltopentaose) (rxn08128_c0), EC 2.4.1.8, 2.4.1.25, 4.2.1.131, 3.2.1.20
   Maltose + Maltopentaose <-> D-Glucose + Maltohexaose  (cytosol)
   Genes: Ethha_2590

4. Maltose:phosphate 1-beta-D-glucosyltransferase (rxn01132_c0), EC 2.4.1.8
   Phosphate + Maltose <-> D-Glucose + beta-D-Glucose 1-phosphate  (cytosol)
   Genes: Ethha_2589 and Ethha_1966

5. maltose glucohydrolase (rxn00022_c0), EC 3.2.1.20
   H2O + Maltose -> 2 D-Glucose  (cytosol)
   Genes: Ethha_0743

6. cellobiose glucohydrolase (rxn00222_c0), EC 3.2.1.21, 3.2.1.74
   H2O + CELB -> 2 D-Glucose  (cytosol)
   Genes: Ethha_1453 and Ethha_0897

7. sucrose:phosphate alpha-D-glucosyltransferase (rxn00577_c0), EC 2.4.1.7
   Phosphate + Sucrose <-> D-Fructose + Glucose-1-phosphate  (cytosol)
   Genes: Ethha_1788

8. ATP:alpha-D-glucose-1-phosphate adenylyltransferase (rxn00695_c0), EC 2.7.7.27
   ATP + Glucose-1-phosphate -> PPi + ADPglucose  (cytosol)
   Genes: Ethha_1994 and Ethha_1993

9. Sucrose 6-phosphate fructohydrolase (rxn30018_c0), EC 3.2.1.26
   H2O + 6-Phosphosucrose -> D-glucose-6-phosphate + D-Fructose  (cytosol)
   Genes: Ethha_0826

10. alpha,alpha-Trehalose-6-phosphate phosphoglucohydrolase (rxn00606_c0), EC 3.2.1.122, 3.2.1.93
   H2O + Trehalose 6-phosphate -> D-Glucose + D-glucose-6-phosphate  (cytosol)